# Terpenoid backbone biosynthesis - Wolbachia endosymbiont of Zygogramma bicolorata
KEGG pathway wenz00900
Organism: Wolbachia endosymbiont of Zygogramma bicolorata (Prokaryotes > Bacteria > Alphaproteobacteria > Wolbachia)
Genes are placed on KEGG's reference pathway by orthology. The organism may not use every step.
Only part of this genome's gene assignments is listed here.
Class: Metabolism > Metabolism of terpenoids and polyketides

[C5 isoprenoid biosynthesis, non-mevalonate pathway (module M00096, partly present)]
(1) D-Glyceraldehyde 3-phosphate + Pyruvate <=> 1-Deoxy-D-xylulose 5-phosphate. Reaction R05636.
(2) 1-Deoxy-D-xylulose 5-phosphate => 2-C-Methyl-D-erythritol 4-phosphate. 2-C-Methyl-D-erythritol 4-phosphate + NADP+ <=> 1-Deoxy-D-xylulose 5-phosphate + NADPH + H+ (R05688, EC 1.1.1.267). Catalysed by 1-deoxy-D-xylulose-5-phosphate reductoisomerase: dxr (WKH12_01715).
(3) 2-C-Methyl-D-erythritol 4-phosphate => 4-(Cytidine 5'-diphospho)-2-C-methyl-D-erythritol. 2-C-Methyl-D-erythritol 4-phosphate + CTP <=> 4-(Cytidine 5'-diphospho)-2-C-methyl-D-erythritol + Diphosphate (R05633, EC 2.7.7.60). Catalysed by 2-C-methyl-D-erythritol 4-phosphate cytidylyltransferase / 2-C-methyl-D-erythritol 2,4-cyclodiphosphate synthase: ispF (WKH12_00840).
(4) 4-(Cytidine 5'-diphospho)-2-C-methyl-D-erythritol => 2-Phospho-4-(cytidine 5'-diphospho)-2-C-methyl-D-erythritol. Reaction R05634.
(5) 2-Phospho-4-(cytidine 5'-diphospho)-2-C-methyl-D-erythritol => 2-C-Methyl-D-erythritol 2,4-cyclodiphosphate. 2-Phospho-4-(cytidine 5'-diphospho)-2-C-methyl-D-erythritol <=> 2-C-Methyl-D-erythritol 2,4-cyclodiphosphate + CMP (R05637, EC 4.6.1.12). Catalysed by 2-C-methyl-D-erythritol 4-phosphate cytidylyltransferase / 2-C-methyl-D-erythritol 2,4-cyclodiphosphate synthase: ispF.
(6) 2-C-Methyl-D-erythritol 2,4-cyclodiphosphate => 1-Hydroxy-2-methyl-2-butenyl 4-diphosphate. 2-C-Methyl-D-erythritol 2,4-cyclodiphosphate + 2 Reduced ferredoxin <=> 1-Hydroxy-2-methyl-2-butenyl 4-diphosphate + H2O + 2 Oxidized ferredoxin (R08689, EC 1.17.7.1). Catalysed by (E)-4-hydroxy-3-methylbut-2-enyl-diphosphate synthase: ispG (WKH12_03995). Alternatively: 1-Hydroxy-2-methyl-2-butenyl 4-diphosphate + H2O + Oxidized flavodoxin <=> 2-C-Methyl-D-erythritol 2,4-cyclodiphosphate + Reduced flavodoxin (R10859, EC 1.17.7.3). Catalysed by (E)-4-hydroxy-3-methylbut-2-enyl-diphosphate synthase: ispG.
(7) 1-Hydroxy-2-methyl-2-butenyl 4-diphosphate => Isopentenyl diphosphate. Reaction R05884.
(8) Isopentenyl diphosphate <=> Dimethylallyl diphosphate. Reaction R01123.
